SRR9275282.asm1 (Gibbons-Lab/2021_microbiome_course_data): NAD Metabolism
Organism: an organism or community that the file does not name
5 reactions and 4 genes.
The model file names no subsystems; reactions are grouped by the subsystem or pathway that their identifiers have in BiGG, VMH, KEGG or MetaCyc, so a group may be only a fragment of its pathway.

1. Deamino-NAD+ nucleotidohydrolase, EC 3.6.1.22, 3.6.1.9
   Deamino-NAD+ + H2O -> AMP + 2 H+ + Nicotinate D-ribonucleotide  (cytosol)
   Genes: k141_264_53

2. 5'-nucleotidase, EC 3.1.3.-, 3.1.3.5
   H2O + Nicotinate D-ribonucleotide -> Nicotinate D-ribonucleoside + Phosphate  (cytosol)
   Genes: k141_148_67

3. Nicotinate-mononucleotide adenylyltransferase, EC 6.3.5.1
   ATP + Deamino-NAD+ + L-Glutamine + H2O -> AMP + L-Glutamate + H+ + NAD+ + Diphosphate  (cytosol)
   Genes: k141_153_235

4. Purine nucleoside phosphorylase, EC 2.4.2.1
   Phosphate + N Ribosylnicotinamide <-> H+ + Nicotinamide + Alpha-D-Ribose 1-phosphate  (cytosol)
   Genes: k141_111_13

5. Nucleotide phosphatase, EC 2.4.2.1
   H+ + Nicotinate + Alpha-D-Ribose 1-phosphate -> Nicotinate D-ribonucleoside + Phosphate  (cytosol)
   Genes: k141_111_13

Genes: k141_264_53, k141_153_235, k141_111_13, k141_148_67